Propanoate metabolism in Kangiella koreensis DSM 16069
Subsystem of KBase model GCF_000024085.1, a genome-scale metabolic model of Kangiella koreensis DSM 16069. It holds 8 reactions and 8 genes.
The model file names no subsystems; reactions are grouped by the subsystem or pathway that their identifiers have in BiGG, VMH, KEGG or MetaCyc, so a group may be only a fragment of its pathway.

reaction | equation | compartment | EC | gene rule | PMID
propanoyl-CoA:oxaloacetate C-propanoyltransferase (thioester-hydrolysing, 1-carboxyethyl-forming) | CoA + H+ + 2-Methylcitrate <-> H2O + Oxaloacetate + Propionyl-CoA | cytosol | 2.3.3.5, 4.1.3.31 | KKOR_RS05025 | -
Propanoate:CoA ligase (ADP-forming) | ATP + CoA + Propionate <-> ADP + Phosphate + Propionyl-CoA | cytosol | 6.2.1.13 | KKOR_RS01720 and KKOR_RS07840 | -
(2S,3R)-3-hydroxybutane-1,2,3-tricarboxylate pyruvate-lyase (succinate-forming) | Methylisocitrate <-> Pyruvate + Succinate | cytosol | 4.1.3.30 | KKOR_RS05020 | -
ATP:propanoate adenylyltransferase | PPi + Propionyladenylate -> ATP + Propionate | cytosol | 6.2.1.1, 6.2.1.17 | KKOR_RS01720 and KKOR_RS07840 | -
ATP:propanoate phosphotransferase | ATP + Propionate <-> ADP + Propionyl phosphate | cytosol | 2.7.2.1, 2.7.2.15 | KKOR_RS06580 | -
Propionyladenylate:CoA propionyltransferase | CoA + Propionyladenylate -> AMP + H+ + Propionyl-CoA | cytosol | 6.2.1.1, 6.2.1.17 | KKOR_RS01720 and KKOR_RS07840 | -
2-Hydroxybutane-1,2,3-tricarboxylate hydro-lyase | 2-Methylcitrate <-> H2O + cis-2-Methylaconitate | cytosol | 4.2.1.79 | KKOR_RS05075 or KKOR_RS05030 | -
(2S,3R)-3-Hydroxybutane-1,2,3-tricarboxylate hydro-lyase | Methylisocitrate <-> H2O + cis-2-Methylaconitate | cytosol | 4.2.1.99 | KKOR_RS05270 | -